Cardiolipin Biosynthesis CL(14:0/18:1(11Z)/18:3(9Z,12Z,15Z)/20:0) (SMP0096831, PW097854)

Organism: Drosophila melanogaster
Category: Metabolite Pathway / Metabolic

Reactions and transport:
1. NADH + Dihydroxyacetone phosphate + Hydrogen Ion => NAD + Glycerol 3-phosphate; enzyme: Glycerol-3-phosphate dehydrogenase [NAD(+)], cytoplasmic (Gpdh)
2. Tetradecanoyl-CoA + Glycerol 3-phosphate => Coenzyme A + LPA(14:0/0:0); enzyme: BcDNA.GH07066 (mino)
3. LPA(14:0/0:0) + cis-Vaccenoyl-CoA => Coenzyme A + PA(14:0/18:1(11Z)); enzyme: 1-acyl-sn-glycerol-3-phosphate acyltransferase (Agpat1)
4. Transport: PA(14:0/18:1(11Z)) [Mitochondrial Outer Membrane] => PA(14:0/18:1(11Z)) [Mitochondrial Inner Membrane]
5. Cytidine triphosphate + PA(14:0/18:1(11Z)) => CDP-DG(14:0/18:1(11Z)) + Pyrophosphate; enzyme: Phosphatidate cytidylyltransferase (CdsA-RA); EC 2.7.7.41
6. CDP-DG(14:0/18:1(11Z)) + Glycerol 3-phosphate => Cytidine monophosphate + PGP(14:0/18:1(11Z)); enzyme: CDP-diacylglycerol--glycerol-3-phosphate 3-phosphatidyltransferase (PL D); EC 2.7.8.5
7. Water + PGP(14:0/18:1(11Z)) => Phosphate + PG(14:0/18:1(11Z)); enzyme: Phosphatidylglycerophosphatase and protein-tyrosine phosphatase 1 (PTPMT1)
8. CDP-DG(18:3(9Z,12Z,15Z)/20:0) + PG(14:0/18:1(11Z)) => CL(14:0/18:1(11Z)/18:3(9Z,12Z,15Z)/20:0) + Cytidine monophosphate; enzyme: Probable cardiolipin synthase (CMP-forming) (CLS)

Linked pathways:
Glycolysis via Dihydroxyacetone phosphate

Proteins:
Phosphatidate cytidylyltransferase (CdsA-RA, B6IDT4); BcDNA.GH07066 (mino, Q9Y137); 1-acyl-sn-glycerol-3-phosphate acyltransferase (Agpat1, Q9VYJ4); Glycerol-3-phosphate dehydrogenase [NAD(+)], cytoplasmic (Gpdh, Q9VML0); CDP-diacylglycerol--glycerol-3-phosphate 3-phosphatidyltransferase (PL D, Q9VE36); Phosphatidylglycerophosphatase and protein-tyrosine phosphatase 1 (PTPMT1, Q9VCI6); Probable cardiolipin synthase (CMP-forming) (CLS, Q9VBN4)

Metabolites:
CDP-DG(14:0/18:1(11Z)); CDP-DG(18:3(9Z,12Z,15Z)/20:0); CL(14:0/18:1(11Z)/18:3(9Z,12Z,15Z)/20:0); Coenzyme A; Cytidine monophosphate; Cytidine triphosphate; Dihydroxyacetone phosphate; Glycerol 3-phosphate; Hydrogen Ion; LPA(14:0/0:0); NAD; NADH; PA(14:0/18:1(11Z)); PG(14:0/18:1(11Z)); PGP(14:0/18:1(11Z)); Phosphate; Pyrophosphate; Tetradecanoyl-CoA; Water; cis-Vaccenoyl-CoA

Summary:
Cardiolipin (CL) is an important component of the inner mitochondrial membrane where it constitutes about 20% of the total lipid composition. It is essential for the optimal function of numerous enzymes that are involved in mitochondrial energy metabolism (Wikipedia). Cardiolipin biosynthesis occurs mainly in the mitochondria, but there also exists an alternative synthesis route for CDP-diacylglycerol that takes place in the endoplasmic reticulum. This second route may supplement this pathway. All membrane-localized enzymes are coloured dark green in the image. First, dihydroxyacetone phosphate (or glycerone phosphate) from glycolysis is used by the cytosolic enzyme glycerol-3-phosphate dehydrogenase [NAD(+)] to synthesize sn-glycerol 3-phosphate. Second, the mitochondrial outer membrane enzyme glycerol-3-phosphate acyltransferase esterifies an acyl-group to the sn-1 position of sn-glycerol 3-phosphate to form 1-acyl-sn-glycerol 3-phosphate (lysophosphatidic acid or LPA). Third, the enzyme 1-acyl-sn-glycerol-3-phosphate acyltransferase converts LPA into phosphatidic acid (PA or 1,2-diacyl-sn-glycerol 3-phosphate) by esterifying an acyl-group to the sn-2 position of the glycerol backbone. PA is then transferred to the inner mitochondrial membrane to continue cardiolipin synthesis. Fourth, magnesium-dependent phosphatidate cytidylyltransferase catalyzes the conversion of PA into CDP-diacylglycerol. Fifth, CDP-diacylglycerol--glycerol-3-phosphate 3-phosphatidyltransferase synthesizes phosphatidylglycerophosphate (PGP). Sixth, phosphatidylglycerophosphatase and protein-tyrosine phosphatase dephosphorylates PGP to form phosphatidylglycerol (PG). Last, cardiolipin synthase catalyzes the synthesis of cardiolipin by transferring a phosphatidyl group from a second CDP-diacylglycerol to PG. It requires a divalent metal cation cofactor.

References:
PMID 21676256, PMID 22409430, PMID 21985965, PMID 10731132, PMID 12537568, PMID 12537572